Synthesis and degradation of ketone bodies in Corallococcus coralloides DSM 2259
Subsystem of KBase model GCF_000255295.1, a genome-scale metabolic model of Corallococcus coralloides DSM 2259. It holds 4 reactions and 6 genes.
The model file names no subsystems; reactions are grouped by the subsystem or pathway that their identifiers have in BiGG, VMH, KEGG or MetaCyc, so a group may be only a fragment of its pathway.

- NAD + (R)-3-Hydroxybutanoate <-> NADH + H+ + Acetoacetate in the cytosol. (R)-3-Hydroxybutanoate:NAD+ oxidoreductase (EC 1.1.1.30), encoded by COCOR_RS09465 and COCOR_RS06580.
- Succinyl-CoA + Acetoacetate <-> Succinate + Acetoacetyl-CoA in the cytosol. succinyl-CoA:acetoacetate CoA-transferase (EC 2.8.3.5), encoded by COCOR_RS20980 or COCOR_RS20975.
- H2O + Acetyl-CoA + Acetoacetyl-CoA -> CoA + H+ + HMG-CoA in the cytosol. acetyl-CoA:acetoacetyl-CoA C-acetyltransferase (thioester-hydrolysing, carboxymethyl-forming) (EC 2.3.3.10, 4.1.3.5), encoded by COCOR_RS18025.
- HMG-CoA <-> Acetyl-CoA + Acetoacetate in the cytosol. (S)-3-hydroxy-3-methylglutaryl-CoA acetoacetate-lyase (acetyl-CoA-forming) (EC 4.1.3.4), encoded by COCOR_RS21250.

Genes: COCOR_RS18025, COCOR_RS20980, COCOR_RS20975, COCOR_RS09465, COCOR_RS06580, COCOR_RS21250